Two-component system - Synechocystis sp. IPPAS B-1465
KEGG pathway syo02020
Organism: Synechocystis sp. IPPAS B-1465 (Prokaryotes > Bacteria > Cyanobacteriota > Synechocystis)
The steps and any description are KEGG's general ones. This genome's genes are matched to them by orthology.
Class: Environmental Information Processing > Signal transduction

[Interactions and regulation (reference wiring, genes placed by orthology)]
Orthophosphate is linked to C7I86_11105 [phoR] (relation type not given).
C7I86_11105 [phoR] activates C7I86_13565 [phoB] and C7I86_03110 [phoB1] by phosphorylation.
Potassium cation activates C7I86_07030 [kdpD].
Nickel is linked to C7I86_14315 [nrsS] (relation type not given).
C7I86_14315 [nrsS] activates C7I86_14320 [nrsR] by phosphorylation.
C7I86_14320 [nrsR] induces expression of C7I86_14325 [nrsB], C7I86_14330 [nrsA] and C7I86_14340 [nrsD].
Manganese is linked to C7I86_12530 [manS] (relation type not given).
C7I86_12530 [manS] activates C7I86_04475 [manR] by phosphorylation.
C7I86_04475 [manR] represses expression of C7I86_06965 [mntC], C7I86_06960 [mntA] and C7I86_06955 [mntB].
C7I86_11370 [sasA] activates C7I86_14070 [rpaA] by phosphorylation.
The complex of C7I86_02345 [pilJ]/C7I86_03225 [pilJ] + C7I86_03230 [pilI] activates C7I86_02330 [pilG]/C7I86_03240 [pilG]/C7I86_04225 [pilG] and C7I86_02335 [pilH]/C7I86_03235 [pilH] by phosphorylation.
The complex of C7I86_14755 [pixI] + C7I86_14750 [pixJ] + C7I86_14740 [pixL] activates C7I86_14765 [pixG] and C7I86_14760 [pixH] by phosphorylation.
C7I86_12260 [cph1] activates C7I86_12265 [rcp1] by phosphorylation.

[Genes]
C7I86_11105: ATPase [K07636; EC 2.7.13.3]
C7I86_13565: DNA-binding response regulator [K07657]
C7I86_03110: response regulator [K07658]
pstS (C7I86_06530): phosphate ABC transporter substrate-binding protein PstS [K02040]
pstS (C7I86_12430): phosphate ABC transporter substrate-binding protein PstS [K02040]
C7I86_12435: protein sphX [K02040]
C7I86_13305: porin [K02040]
C7I86_07030: histidine kinase [K07646; EC 2.7.13.3]
kdpA (C7I86_07010): K+-transporting ATPase subunit A [K01546]
kdpB (C7I86_07015): potassium-transporting ATPase subunit B [K01547; EC 7.2.2.6]
C7I86_07025: potassium-transporting ATPase subunit C [K01548]
C7I86_08340: heme A synthase [K02259; EC 1.17.99.9]
C7I86_06350: chromosomal replication initiator protein DnaA [K02313]
C7I86_14315: two-component sensor histidine kinase [K11328; EC 2.7.13.3]
C7I86_14320: DNA-binding response regulator [K11330]
C7I86_14325: cobalt transporter [K11327]
C7I86_14330: CusA/CzcA family heavy metal efflux RND transporter [K11326]
C7I86_14340: MFS transporter [K07785]
C7I86_12530: sensor histidine kinase [K11520; EC 2.7.13.3]
C7I86_04475: DNA-binding response regulator [K11521]
C7I86_06965: metal ABC transporter substrate-binding protein [K11601]
C7I86_06960: manganese transport system ATP-binding protein MntA [K11603; EC 7.2.2.5]
C7I86_06955: manganese transport system membrane protein MntB [K11602]
C7I86_00565: PAS domain-containing sensor histidine kinase [K07769; EC 2.7.13.3]
C7I86_11370: adaptive-response sensory-kinase SasA [K08479; EC 2.7.13.3]
C7I86_14070: DNA-binding response regulator [K10697]
C7I86_09550: DNA-binding response regulator [K11329]
C7I86_09300: D-alanyl-D-alanine dipeptidase [K08641; EC 3.4.13.22]
C7I86_14800: D-alanyl-D-alanine carboxypeptidase family protein [K07260; EC 3.4.17.14]
C7I86_00440: NAD-dependent malic enzyme [K00027; EC 1.1.1.38]
C7I86_08270: delta(12)-fatty-acid desaturase [K10255; EC 1.14.19.23, 1.14.19.45]
C7I86_16200: molecular chaperone [K07346]
C7I86_11690: fimbrial biogenesis outer membrane usher protein [K07347]
C7I86_10235: transcriptional regulator [K04751]
glnA (C7I86_02480): type I glutamate--ammonia ligase [K01915; EC 6.3.1.2]
C7I86_10110: glutamine synthetase type III [K01915; EC 6.3.1.2]
C7I86_06765: acetyl-CoA C-acyltransferase [K00626; EC 2.3.1.9]
C7I86_06085: type II secretion system protein [K02650]
C7I86_06090: prepilin-type N-terminal cleavage/methylation domain-containing protein [K02650]
C7I86_02340: chemotaxis protein CheW [K03408]
C7I86_02345: chemotaxis protein [K02660]
C7I86_03225: methyl-accepting chemotaxis protein [K02660]
C7I86_03230: hypothetical protein [K02659]
C7I86_02330: response regulator [K02657]
C7I86_03240: response regulator [K02657]
C7I86_04225: response regulator [K02657]
C7I86_02335: response regulator [K02658]
C7I86_03235: response regulator [K02658]
C7I86_14750: chemotaxis protein [K11525]
C7I86_14755: chemotaxis protein CheW [K11524]
C7I86_14740: hybrid sensor histidine kinase/response regulator [K11526]
C7I86_14765: response regulator [K11522]
C7I86_14760: response regulator [K11523]
C7I86_12260: phytochrome-like protein cph1 [K11354; EC 2.7.13.3]
C7I86_12265: response regulator [K11355]
C7I86_02720: response regulator [K11443]
C7I86_08365: ABC transporter substrate-binding protein [K11688]
C7I86_09085: C4-dicarboxylate ABC transporter substrate-binding protein [K11689]
C7I86_09080: C4-dicarboxylate ABC transporter [K11690]
C7I86_03545: Crp/Fnr family transcriptional regulator [K10914]
C7I86_08760: Crp/Fnr family transcriptional regulator [K10914]
C7I86_17300: Crp/Fnr family transcriptional regulator [K10914]
C7I86_07205: glutaminase [K01425; EC 3.5.1.2]
C7I86_08420: histidine kinase [K11356; EC 2.7.13.3]
C7I86_03155: cytochrome ubiquinol oxidase subunit I [K00425; EC 7.1.1.7]
cydB (C7I86_03160): cytochrome d ubiquinol oxidase subunit II [K00426; EC 7.1.1.7]
C7I86_03355: sugar ABC transporter substrate-binding protein [K01991]
C7I86_10785: protein tyrosine phosphatase [K25307; EC 3.1.3.48]
C7I86_13930: UDP-N-acetylglucosamine 2-epimerase (non-hydrolyzing) [K01791; EC 5.1.3.14]
C7I86_13010: 1,3-beta-glucanase [K01179; EC 3.2.1.4]
